Pathway: Terpenoid backbone biosynthesis - Lacticaseibacillus rhamnosus LOCK900
KEGG pathway lro00900
Organism: Lacticaseibacillus rhamnosus LOCK900 (Prokaryotes > Bacteria > Bacilli > Lacticaseibacillus)
Projected from a reference pathway through KEGG orthologs, so not all of it need apply to this organism.
Class: Metabolism > Metabolism of terpenoids and polyketides

[C10-C20 isoprenoid biosynthesis, bacteria (module M00364, complete in this genome)]
Step 1: Dimethylallyl diphosphate + Isopentenyl diphosphate => Geranyl diphosphate. Dimethylallyl diphosphate + Isopentenyl diphosphate <=> Diphosphate + Geranyl diphosphate (R01658, EC 2.5.1.1). Catalysed by geranylgeranyl diphosphate synthase, type II: LOCK900_1623.
Step 2: Geranyl diphosphate + Isopentenyl diphosphate => trans,trans-Farnesyl diphosphate. Geranyl diphosphate + Isopentenyl diphosphate <=> Diphosphate + trans,trans-Farnesyl diphosphate (R02003, EC 2.5.1.10). Catalysed by geranylgeranyl diphosphate synthase, type II: LOCK900_1623.
Step 3: trans,trans-Farnesyl diphosphate + Isopentenyl diphosphate => Geranylgeranyl diphosphate. trans,trans-Farnesyl diphosphate + Isopentenyl diphosphate <=> Diphosphate + Geranylgeranyl diphosphate (R02061, EC 2.5.1.29). Catalysed by geranylgeranyl diphosphate synthase, type II: LOCK900_1623.

[C5 isoprenoid biosynthesis, mevalonate pathway (module M00095, partly present)]
Step 1: Acetyl-CoA <=> Acetoacetyl-CoA. 2 Acetyl-CoA <=> CoA + Acetoacetyl-CoA (R00238, EC 2.3.1.9). Catalysed by acetyl-CoA C-acetyltransferase: LOCK900_1781.
Step 2: Acetoacetyl-CoA + Acetyl-CoA => (S)-3-Hydroxy-3-methylglutaryl-CoA. (S)-3-Hydroxy-3-methylglutaryl-CoA + CoA <=> Acetyl-CoA + H2O + Acetoacetyl-CoA (R01978, EC 2.3.3.10). Catalysed by hydroxymethylglutaryl-CoA synthase: LOCK900_1779.
Step 3: (S)-3-Hydroxy-3-methylglutaryl-CoA => (R)-Mevalonate. Reaction R02082. No gene is listed for this step.
Step 4: (R)-Mevalonate => (R)-5-Phosphomevalonate. ATP + (R)-Mevalonate <=> ADP + (R)-5-Phosphomevalonate (R02245, EC 2.7.1.36). Catalysed by mevalonate kinase: LOCK900_1471.
Step 5: (R)-5-Phosphomevalonate => (R)-5-Diphosphomevalonate. ATP + (R)-5-Phosphomevalonate <=> ADP + (R)-5-Diphosphomevalonate (R03245, EC 2.7.4.2). Catalysed by phosphomevalonate kinase: LOCK900_1028.
Step 6: (R)-5-Diphosphomevalonate => Isopentenyl diphosphate. ATP + (R)-5-Diphosphomevalonate <=> ADP + Orthophosphate + Isopentenyl diphosphate + CO2 (R01121, EC 4.1.1.33). Catalysed by diphosphomevalonate decarboxylase: LOCK900_1472.
Step 7: Isopentenyl diphosphate <=> Dimethylallyl diphosphate (R01123, EC 5.3.3.2). Catalysed by isopentenyl-diphosphate Delta-isomerase: LOCK900_1473.

[Further reactions]
(S)-3-Hydroxy-3-methylglutaryl-CoA <=> (R)-Mevalonate. (R)-Mevalonate + CoA + 2 NAD+ <=> (S)-3-Hydroxy-3-methylglutaryl-CoA + 2 NADH + 2 H+ (R02081, EC 1.1.1.88). Catalysed by hydroxymethylglutaryl-CoA reductase: LOCK900_1780.
4-(Cytidine 5'-diphospho)-2-C-methyl-D-erythritol => 2-Phospho-4-(cytidine 5'-diphospho)-2-C-methyl-D-erythritol. 4-(Cytidine 5'-diphospho)-2-C-methyl-D-erythritol + ATP <=> 2-Phospho-4-(cytidine 5'-diphospho)-2-C-methyl-D-erythritol + ADP (R05634, EC 2.7.1.148). Catalysed by 4-diphosphocytidyl-2-C-methyl-D-erythritol kinase: LOCK900_2564.
trans,trans-Farnesyl diphosphate => di-trans,poly-cis-Undecaprenyl diphosphate. trans,trans-Farnesyl diphosphate + 8 Isopentenyl diphosphate <=> di-trans,poly-cis-Undecaprenyl diphosphate + 8 Diphosphate (R06447, EC 2.5.1.31). Catalysed by undecaprenyl diphosphate synthase: LOCK900_1568.

[Modules complete in this genome]
C10-C20 isoprenoid biosynthesis, bacteria (M00364)
